# Aminoacyl-tRNA biosynthesis - Streptococcus pneumoniae SPN994039 (serotype 3)
KEGG pathway spno00970
Organism: Streptococcus pneumoniae SPN994039 (serotype 3) (Prokaryotes > Bacteria > Bacilli > Streptococcus)
Genes are placed on KEGG's reference pathway by orthology. The organism may not use every step.
Class: Genetic Information Processing > Translation

## Reactions
  L-Asparaginyl-tRNA(Asn) => L-Aspartyl-tRNA(Asn). L-Asparaginyl-tRNA(Asn) + L-Glutamate + Orthophosphate + ADP <=> L-Aspartyl-tRNA(Asn) + L-Glutamine + ATP + H2O (R04212, EC 6.3.5.6). Catalysed by aspartyl-tRNA(Asn)/glutamyl-tRNA(Gln) amidotransferase subunit A: gatA (SPN994039_04160); aspartyl-tRNA(Asn)/glutamyl-tRNA(Gln) amidotransferase subunit B: gatB (SPN994039_04150); aspartyl-tRNA(Asn)/glutamyl-tRNA(Gln) amidotransferase subunit C: gatC (SPN994039_04170).
  L-Glutamate => L-Glutamyl-tRNA(Gln). ATP + L-Glutamate + tRNA(Gln) <=> AMP + Diphosphate + L-Glutamyl-tRNA(Gln) (R03651, EC 6.1.1.24). Catalysed by nondiscriminating glutamyl-tRNA synthetase: gltX (SPN994039_18190).
  Glutaminyl-tRNA => L-Glutamyl-tRNA(Gln). Glutaminyl-tRNA + L-Glutamate + Orthophosphate + ADP <=> L-Glutamyl-tRNA(Gln) + L-Glutamine + ATP + H2O (R03905, EC 6.3.5.7). Catalysed by aspartyl-tRNA(Asn)/glutamyl-tRNA(Gln) amidotransferase subunit A: gatA; aspartyl-tRNA(Asn)/glutamyl-tRNA(Gln) amidotransferase subunit B: gatB; aspartyl-tRNA(Asn)/glutamyl-tRNA(Gln) amidotransferase subunit C: gatC.
  L-Glutamate => L-Glutamyl-tRNA(Glu). tRNA(Glu) + L-Glutamate + ATP <=> L-Glutamyl-tRNA(Glu) + Diphosphate + AMP (R05578, EC 6.1.1.24). Catalysed by nondiscriminating glutamyl-tRNA synthetase: gltX.

## Other genes on the map
  tRNA-Ala-1: tRNA-Ala [K14218]
  tRNA-Ala-2: tRNA-Ala [K14218]
  tRNA-Ala-3: tRNA-Ala [K14218]
  tRNA-Ala-4: tRNA-Ala [K14218]
  tRNA-Arg-1: tRNA-Arg [K14219]
  tRNA-Arg-2: tRNA-Arg [K14219]
  tRNA-Arg-3: tRNA-Arg [K14219]
  tRNA-Arg-4: tRNA-Arg [K14219]
  tRNA-Arg-5: tRNA-Arg [K14219]
  tRNA-Asn-1: tRNA-Asn [K14220]
  tRNA-Asn-2: tRNA-Asn [K14220]
  tRNA-Asp-1: tRNA-Asp [K14221]
  tRNA-Asp-2: tRNA-Asp [K14221]
  tRNA-Cys: tRNA-Cys [K14222]
  tRNA-Gln-1: tRNA-Gln [K14223]
  tRNA-Gln-2: tRNA-Gln [K14223]
  tRNA-Glu-1: tRNA-Glu [K14224]
  tRNA-Glu-2: tRNA-Glu [K14224]
  tRNA-Glu-3: tRNA-Glu [K14224]
  tRNA-Glu-4: tRNA-Glu [K14224]
  tRNA-Glu-5: tRNA-Glu [K14224]
  tRNA-Gly-1: tRNA-Gly [K14225]
  tRNA-Gly-2: tRNA-Gly [K14225]
  tRNA-Gly-3: tRNA-Gly [K14225]
  tRNA-Gly-4: tRNA-Gly [K14225]
  tRNA-His: tRNA-His [K14226]
  tRNA-Ile-1: tRNA-Ile [K14227]
  tRNA-Ile-2: tRNA-Ile [K14227]
  tRNA-Leu-1: tRNA-Leu [K14228]
  tRNA-Leu-2: tRNA-Leu [K14228]
  tRNA-Leu-3: tRNA-Leu [K14228]
  tRNA-Leu-4: tRNA-Leu [K14228]
  tRNA-Leu-5: tRNA-Leu [K14228]
  tRNA-Leu-6: tRNA-Leu [K14228]
  tRNA-Lys-1: tRNA-Lys [K14229]
  tRNA-Lys-2: tRNA-Lys [K14229]
  tRNA-Lys-3: tRNA-Lys [K14229]
  tRNA-Met-1: tRNA-Met [K14230]
  tRNA-Met-2: tRNA-Met [K14230]
  tRNA-Met-3: tRNA-Met [K14230]
  tRNA-Met-4: tRNA-Met [K14230]
  tRNA-Phe-1: tRNA-Phe [K14231]
  tRNA-Phe-2: tRNA-Phe [K14231]
  tRNA-Pro-1: tRNA-Pro [K14232]
  tRNA-Pro-2: tRNA-Pro [K14232]
  tRNA-Ser-1: tRNA-Ser [K14233]
  tRNA-Ser-2: tRNA-Ser [K14233]
  tRNA-Ser-3: tRNA-Ser [K14233]
  tRNA-Ser-4: tRNA-Ser [K14233]
  tRNA-Thr-1: tRNA-Thr [K14234]
  tRNA-Thr-2: tRNA-Thr [K14234]
  tRNA-Thr-3: tRNA-Thr [K14234]
  tRNA-Trp: tRNA-Trp [K14235]
  tRNA-Tyr-1: tRNA-Tyr [K14236]
  tRNA-Tyr-2: tRNA-Tyr [K14236]
  tRNA-Val-1: tRNA-Val [K14237]
  tRNA-Val-2: tRNA-Val [K14237]
  tRNA-Val-3: tRNA-Val [K14237]
